One subsystem of BU (cumbof/muODE), a genome-scale metabolic model of an organism or community that the file does not name: 3 reactions and 2 genes.

1. Fe2+:NAD+ oxidoreductase, EC 1.16.1.7
   NADH + 2 fe3 → H+ + NAD + 2 Fe2+  (cytosol)

2. Superoxide:superoxide oxidoreductase, EC 1.15.1.1
   2 H+ + 2 O2- → O2 + H2O2  (cytosol)
   Genes: CP102263_1_2498

3. L-methionine:2-oxo-acid aminotransferase, EC 2.6.1.88
   L-Methionine + 2-Oxo acid ⇌ H+ + 4-methylthio 2-oxobutyrate + L-Amino acid  (cytosol)
   Genes: CP102263_1_153

Subsystem: ethylene biosynthesis III (microbes)